A KEGG organism pathway
Organism: Pseudomonas putida GB-1 (Prokaryotes > Bacteria > other Gammaproteobacteria > Pseudomonas)
Derived from the reference map by orthology, which does not show that the pathway is active here.

## Reaction sequence 1
Step 1: Pimeloyl-[acyl-carrier protein] => 8-Amino-7-oxononanoate. Pimeloyl-[acyl-carrier protein] + L-Alanine <=> 8-Amino-7-oxononanoate + Acyl-carrier protein + CO2 (R10124, EC 2.3.1.47). Catalysed by 8-amino-7-oxononanoate synthase: PputGB1_0393.
Step 2: New starting compound: Pimeloyl-CoA => 8-Amino-7-oxononanoate. Pimeloyl-CoA + L-Alanine <=> 8-Amino-7-oxononanoate + CoA + CO2 (R03210, EC 2.3.1.47). Catalysed by 8-amino-7-oxononanoate synthase: PputGB1_0393.
Step 3: 8-Amino-7-oxononanoate => 7,8-Diaminononanoate. S-Adenosyl-L-methionine + 8-Amino-7-oxononanoate <=> S-Adenosyl-4-methylthio-2-oxobutanoate + 7,8-Diaminononanoate (R03231, EC 2.6.1.62). Catalysed by adenosylmethionine---8-amino-7-oxononanoate aminotransferase: PputGB1_5034.
Step 4: 7,8-Diaminononanoate => Dethiobiotin. ATP + 7,8-Diaminononanoate + CO2 <=> ADP + Orthophosphate + Dethiobiotin (R03182, EC 6.3.3.3). Catalysed by dethiobiotin synthetase: PputGB1_0396.
Step 5: Dethiobiotin => Biotin. Dethiobiotin + Sulfur donor + 2 S-Adenosyl-L-methionine + 2 e- + 2 H+ <=> Biotin + 2 L-Methionine + 2 5'-Deoxyadenosine (R01078, EC 2.8.1.6). Catalysed by biotin synthase: PputGB1_0392.

## Reaction sequence 2 (genes listed for only part of it)
Step 1: Malonyl-[acyl-carrier protein] => Malonyl-[acp] methyl ester. S-Adenosyl-L-methionine + Malonyl-[acyl-carrier protein] <=> S-Adenosyl-L-homocysteine + Malonyl-[acp] methyl ester (R09543, EC 2.1.1.197). Catalysed by malonyl-CoA O-methyltransferase: PputGB1_0395.
Step 2: Malonyl-[acp] methyl ester => 3-Ketoglutaryl-[acp] methyl ester. Malonyl-[acp] methyl ester + Malonyl-[acyl-carrier protein] <=> 3-Ketoglutaryl-[acp] methyl ester + CO2 + Acyl-carrier protein (R10115, EC 2.3.1.179, 2.3.1.41). Catalysed by 3-oxoacyl-[acyl-carrier-protein] synthase I: PputGB1_3746; 3-oxoacyl-[acyl-carrier-protein] synthase II: PputGB1_1492.
Step 3: 3-Ketoglutaryl-[acp] methyl ester => 3-Hydroxyglutaryl-[acp] methyl ester. 3-Ketoglutaryl-[acp] methyl ester + NADPH + H+ <=> 3-Hydroxyglutaryl-[acp] methyl ester + NADP+ (R10116, EC 1.1.1.100). Catalysed by 3-oxoacyl-[acyl-carrier protein] reductase: PputGB1_1794, PputGB1_0626, PputGB1_1490, PputGB1_2024, PputGB1_2211, PputGB1_1428.
Step 4: 3-Hydroxyglutaryl-[acp] methyl ester => Enoylglutaryl-[acp] methyl ester. 3-Hydroxyglutaryl-[acp] methyl ester <=> Enoylglutaryl-[acp] methyl ester + H2O (R10117, EC 4.2.1.59). Catalysed by 3-hydroxyacyl-[acyl-carrier-protein] dehydratase: PputGB1_1157.
Step 5: Enoylglutaryl-[acp] methyl ester => Glutaryl-[acp] methyl ester. Reaction R10118. No gene is listed for this step.
Step 6: Glutaryl-[acp] methyl ester => 3-Ketopimeloyl-[acp] methyl ester. Glutaryl-[acp] methyl ester + Malonyl-[acyl-carrier protein] <=> 3-Ketopimeloyl-[acp] methyl ester + CO2 + Acyl-carrier protein (R10119, EC 2.3.1.179, 2.3.1.41). Catalysed by 3-oxoacyl-[acyl-carrier-protein] synthase I: PputGB1_3746; 3-oxoacyl-[acyl-carrier-protein] synthase II: PputGB1_1492.
Step 7: 3-Ketopimeloyl-[acp] methyl ester => 3-Hydroxypimeloyl-[acp] methyl ester. 3-Ketopimeloyl-[acp] methyl ester + NADPH + H+ <=> 3-Hydroxypimeloyl-[acp] methyl ester + NADP+ (R10120, EC 1.1.1.100). Catalysed by 3-oxoacyl-[acyl-carrier protein] reductase: PputGB1_1794, PputGB1_0626, PputGB1_1490, PputGB1_2024, PputGB1_2211, PputGB1_1428.
Step 8: 3-Hydroxypimeloyl-[acp] methyl ester => Enoylpimeloyl-[acp] methyl ester. 3-Hydroxypimeloyl-[acp] methyl ester <=> Enoylpimeloyl-[acp] methyl ester + H2O (R10121, EC 4.2.1.59). Catalysed by 3-hydroxyacyl-[acyl-carrier-protein] dehydratase: PputGB1_1157.
Step 9: Enoylpimeloyl-[acp] methyl ester => Pimeloyl-[acyl-carrier protein] methyl ester. Reaction R10122. No gene is listed for this step.
Step 10: Pimeloyl-[acyl-carrier protein] methyl ester => Pimeloyl-[acyl-carrier protein]. Pimeloyl-[acyl-carrier protein] methyl ester + H2O <=> Pimeloyl-[acyl-carrier protein] + Methanol (R09725, EC 3.1.1.85). Catalysed by pimeloyl-[acyl-carrier protein] methyl ester esterase: PputGB1_0394.

## Further reactions
* 8-Amino-7-(carboxyamino)nonanoate => Dethiobiotin. 8-Amino-7-(carboxyamino)nonanoate + ATP <=> Dethiobiotin + ADP + Orthophosphate (R12934, EC 6.3.3.3). Catalysed by dethiobiotin synthetase: PputGB1_0396.
* Biotin => Biotinyl-5'-AMP. ATP + Biotin <=> Diphosphate + Biotinyl-5'-AMP (R01074, EC 6.3.4.15). Catalysed by BirA family transcriptional regulator, biotin operon repressor / biotin---[acetyl-CoA-carboxylase] ligase: PputGB1_0467.
* Biotinyl-5'-AMP => Holo-[carboxylase]. Biotinyl-5'-AMP + Apo-[carboxylase] <=> AMP + Holo-[carboxylase] (R05145, EC 6.3.4.15). Catalysed by BirA family transcriptional regulator, biotin operon repressor / biotin---[acetyl-CoA-carboxylase] ligase: PputGB1_0467.

Name of this pathway: Biotin metabolism - Pseudomonas putida GB-1
KEGG pathway ppg00780
Class: Metabolism > Metabolism of cofactors and vitamins

Biotin (vitamin H or vitamin B7) is the essential cofactor of biotin-dependent carboxylases, such as pyruvate carboxylase and acetyl-CoA carboxylase. Mammals cannot synthesize biotin, while in bacteria, fungi, and plants it is synthesized from pimelate thioester through different pathways. In E. coli and many organisms, pimelate thioester is derived from malonyl-ACP. The pathway starts with the methylation to malonyl-ACP methyl ester, followed by the fatty acid chain elongation cycle to form pimeloyl-ACP methyl ester, which is then demethylated to form pimeloyl-ACP. Pimeloyl-ACP is converted to biotin through the final four steps in the biotin bicyclic ring assembly, which are conserved among biotin-producing organisms. In B. subtilis, biotin is derived from pimeloyl-ACP formed by oxidative cleavage of long-chain acyl-ACPs. Some bacteria synthesize biotin from pimeloyl-CoA derived from pimelate. Biotin is covalently attached to biotin-dependent carboxylase by biotin protein ligase, also known as holocarboxylase synthase in mammals, to form an active holocarboxylase. After degradation of the biotinylated carboxylase into biocytin, it is further degraded by biotinidase to release free biotin, which is recycled in holocarboxylase synthesis. Biotin is catabolized by beta-oxidation of the valeric acid side chain or oxidation of sulfur in the heterocyclic ring.

## Modules complete in this genome
* Biotin biosynthesis, pimeloyl-ACP/CoA => biotin (M00123)
